One subsystem of Published model iRC1080, a genome-scale metabolic model of an organism that the file does not name: 339 reactions and 48 genes (part 4 of 5).
The model file names no subsystems; reactions are grouped by the subsystem or pathway that their identifiers have in BiGG, VMH, KEGG or MetaCyc, so a group may be only a fragment of its pathway.

231. phosphatidate phosphatase (18:1(9Z)/16:0)
   H2O + 1-(9Z)-octadecenoyl,2-hexadecanoyl-sn-glycerol 3-phosphate → 1,2-Diacyl-sn-glycerol (1-(9Z)-octadecenoyl,2-hexadecanoyl, 18:1(9Z)/16:0) + Phosphate  (chloroplast)
   Genes: CRv4_Au5.s5.g11963.t1 [CRv4_Au5_DOT_s5_DOT_g11963_DOT_t1] or CRv4_Au5.s5.g12146.t1 [CRv4_Au5_DOT_s5_DOT_g12146_DOT_t1]

232. diacylglycerol kinase (18:1(9Z)/16:0)
   1,2-Diacyl-sn-glycerol (1-(9Z)-octadecenoyl,2-hexadecanoyl, 18:1(9Z)/16:0) + ATP → ADP + H+ + 1-(9Z)-octadecenoyl,2-hexadecanoyl-sn-glycerol 3-phosphate  (chloroplast)
   Genes: CRv4_Au5.s7.g13684.t1 [CRv4_Au5_DOT_s7_DOT_g13684_DOT_t1]

233. monogalactosyldiacylglycerol synthase (18:1(9Z)/16:0)
   1,2-Diacyl-sn-glycerol (1-(9Z)-octadecenoyl,2-hexadecanoyl, 18:1(9Z)/16:0) + UDP-galactose → H+ + Monogalactosyldiacylglycerol (1-(9Z)-octadecenoyl,2-hexadecanoyl, 18:1(9Z)/16:0) + UDP  (chloroplast)
   Genes: CRv4_Au5.s13.g4766.t1 [CRv4_Au5_DOT_s13_DOT_g4766_DOT_t1]

234. digalactosyldiacylglycerol synthase (18:1(9Z)/16:0)
   Monogalactosyldiacylglycerol (1-(9Z)-octadecenoyl,2-hexadecanoyl, 18:1(9Z)/16:0) + UDP-galactose → Digalactosyldiacylglycerol (1-(9Z)-octadecenoyl,2-hexadecanoyl, 18:1(9Z)/16:0) + H+ + UDP  (chloroplast)
   Genes: CRv4_Au5.s13.g4734.t1 [CRv4_Au5_DOT_s13_DOT_g4734_DOT_t1]

235. digalatcosyldiacylglycerol palmitate delta7-desaturase (18:1(9Z)/16:1(7Z))
   Digalactosyldiacylglycerol (1-(9Z)-octadecenoyl,2-hexadecanoyl, 18:1(9Z)/16:0) + Oxidized ferredoxin + 4 NADPH + O2 → Digalactosyldiacylglycerol (1-(9Z)-octadecenoyl,2-(7Z)-hexadecenoyl, 18:1(9Z)/16:1(7Z)) + Reduced ferredoxin + 2 H2O + 4 NADP+  (chloroplast)
   Genes: (CRv4_Au5.s13.g4871.t1 [CRv4_Au5_DOT_s13_DOT_g4871_DOT_t1] and CRv4_Au5.s16.g6229.t1 [CRv4_Au5_DOT_s16_DOT_g6229_DOT_t1]) or (CRv4_Au5.s13.g4871.t1 [CRv4_Au5_DOT_s13_DOT_g4871_DOT_t1] and CRv4_Au5.s17.g7064.t1 [CRv4_Au5_DOT_s17_DOT_g7064_DOT_t1]) or (CRv4_Au5.s13.g4871.t1 [CRv4_Au5_DOT_s13_DOT_g4871_DOT_t1] and CRv4_Au5.s3.g10824.t1 [CRv4_Au5_DOT_s3_DOT_g10824_DOT_t1]) or (CRv4_Au5.s13.g4871.t1 [CRv4_Au5_DOT_s13_DOT_g4871_DOT_t1] and CRv4_Au5.s6.g13523.t1 [CRv4_Au5_DOT_s6_DOT_g13523_DOT_t1]) or (CRv4_Au5.s13.g4871.t1 [CRv4_Au5_DOT_s13_DOT_g4871_DOT_t1] and CRv4_Au5.s7.g14133.t1 [CRv4_Au5_DOT_s7_DOT_g14133_DOT_t1]) or (CRv4_Au5.s9.g15418.t1 [CRv4_Au5_DOT_s9_DOT_g15418_DOT_t1] and CRv4_Au5.s16.g6229.t1 [CRv4_Au5_DOT_s16_DOT_g6229_DOT_t1]) or (CRv4_Au5.s9.g15418.t1 [CRv4_Au5_DOT_s9_DOT_g15418_DOT_t1] and CRv4_Au5.s17.g7064.t1 [CRv4_Au5_DOT_s17_DOT_g7064_DOT_t1]) or (CRv4_Au5.s9.g15418.t1 [CRv4_Au5_DOT_s9_DOT_g15418_DOT_t1] and CRv4_Au5.s3.g10824.t1 [CRv4_Au5_DOT_s3_DOT_g10824_DOT_t1]) or (CRv4_Au5.s9.g15418.t1 [CRv4_Au5_DOT_s9_DOT_g15418_DOT_t1] and CRv4_Au5.s6.g13523.t1 [CRv4_Au5_DOT_s6_DOT_g13523_DOT_t1]) or (CRv4_Au5.s9.g15418.t1 [CRv4_Au5_DOT_s9_DOT_g15418_DOT_t1] and CRv4_Au5.s7.g14133.t1 [CRv4_Au5_DOT_s7_DOT_g14133_DOT_t1])

236. digalactosyl-diacylglycerol galactohydrolase (18:1(9Z)/16:1(7Z))
   Digalactosyldiacylglycerol (1-(9Z)-octadecenoyl,2-(7Z)-hexadecenoyl, 18:1(9Z)/16:1(7Z)) + H2O → D-Galactose + Monogalactosyldiacylglycerol (1-(9Z)-octadecenoyl,2-(7Z)-hexadecenoyl, 18:1(9Z)/16:1(7Z))  (chloroplast)
   Genes: CRv4_Au5.s1.g1496.t1 [CRv4_Au5_DOT_s1_DOT_g1496_DOT_t1]

237. omega-6 desaturase (18:1(9Z)/16:2(7Z,10Z)) (MGDG)
   Oxidized ferredoxin + Monogalactosyldiacylglycerol (1-(9Z)-octadecenoyl,2-(7Z)-hexadecenoyl, 18:1(9Z)/16:1(7Z)) + 4 NADPH + O2 → Reduced ferredoxin + 2 H2O + Monogalactosyldiacylglycerol (1-(9Z)-octadecenoyl,2-(7Z,10Z)-hexadecadienoyl, 18:1(9Z)/16:2(7Z,10Z)) + 4 NADP+  (chloroplast)
   Genes: (CRv4_Au5.s13.g4871.t1 [CRv4_Au5_DOT_s13_DOT_g4871_DOT_t1] and CRv4_Au5.s16.g6229.t1 [CRv4_Au5_DOT_s16_DOT_g6229_DOT_t1]) or (CRv4_Au5.s13.g4871.t1 [CRv4_Au5_DOT_s13_DOT_g4871_DOT_t1] and CRv4_Au5.s17.g7064.t1 [CRv4_Au5_DOT_s17_DOT_g7064_DOT_t1]) or (CRv4_Au5.s13.g4871.t1 [CRv4_Au5_DOT_s13_DOT_g4871_DOT_t1] and CRv4_Au5.s3.g10824.t1 [CRv4_Au5_DOT_s3_DOT_g10824_DOT_t1]) or (CRv4_Au5.s13.g4871.t1 [CRv4_Au5_DOT_s13_DOT_g4871_DOT_t1] and CRv4_Au5.s6.g13523.t1 [CRv4_Au5_DOT_s6_DOT_g13523_DOT_t1]) or (CRv4_Au5.s13.g4871.t1 [CRv4_Au5_DOT_s13_DOT_g4871_DOT_t1] and CRv4_Au5.s7.g14133.t1 [CRv4_Au5_DOT_s7_DOT_g14133_DOT_t1])

238. omega-3 desaturase (18:1(9Z)/16:3(7Z,10Z,13Z)) (MGDG)
   Oxidized ferredoxin + Monogalactosyldiacylglycerol (1-(9Z)-octadecenoyl,2-(7Z,10Z)-hexadecadienoyl, 18:1(9Z)/16:2(7Z,10Z)) + 4 NADPH + O2 → Reduced ferredoxin + 2 H2O + Monogalactosyldiacylglycerol (1-(9Z)-octadecenoyl,2-(7Z,10Z,13Z)-hexadecatrienoyl, 18:1(9Z)/16:3(7Z,10Z,13Z)) + 4 NADP+  (chloroplast)
   Genes: (CRv4_Au5.s1.g1737.t1 [CRv4_Au5_DOT_s1_DOT_g1737_DOT_t1] and CRv4_Au5.s16.g6229.t1 [CRv4_Au5_DOT_s16_DOT_g6229_DOT_t1]) or (CRv4_Au5.s1.g1737.t1 [CRv4_Au5_DOT_s1_DOT_g1737_DOT_t1] and CRv4_Au5.s17.g7064.t1 [CRv4_Au5_DOT_s17_DOT_g7064_DOT_t1]) or (CRv4_Au5.s1.g1737.t1 [CRv4_Au5_DOT_s1_DOT_g1737_DOT_t1] and CRv4_Au5.s3.g10824.t1 [CRv4_Au5_DOT_s3_DOT_g10824_DOT_t1]) or (CRv4_Au5.s1.g1737.t1 [CRv4_Au5_DOT_s1_DOT_g1737_DOT_t1] and CRv4_Au5.s6.g13523.t1 [CRv4_Au5_DOT_s6_DOT_g13523_DOT_t1]) or (CRv4_Au5.s1.g1737.t1 [CRv4_Au5_DOT_s1_DOT_g1737_DOT_t1] and CRv4_Au5.s7.g14133.t1 [CRv4_Au5_DOT_s7_DOT_g14133_DOT_t1])

239. monogalatcosyldiacylglycerol 16-carbon delta4-desaturase (18:1(9Z)/16:4(4Z,7Z,10Z,13Z))
   Oxidized ferredoxin + Monogalactosyldiacylglycerol (1-(9Z)-octadecenoyl,2-(7Z,10Z,13Z)-hexadecatrienoyl, 18:1(9Z)/16:3(7Z,10Z,13Z)) + 4 NADPH + O2 → Reduced ferredoxin + 2 H2O + Monogalactosyldiacylglycerol (1-(9Z)-octadecenoyl,2-(4Z,7Z,10Z,13Z)-hexadecatetraenoyl, 18:1(9Z)/16:4(4Z,7Z,10Z,13Z)) + 4 NADP+  (chloroplast)
   Genes: CRv4_Au5.s16.g6229.t1 [CRv4_Au5_DOT_s16_DOT_g6229_DOT_t1] or CRv4_Au5.s17.g7064.t1 [CRv4_Au5_DOT_s17_DOT_g7064_DOT_t1] or CRv4_Au5.s3.g10824.t1 [CRv4_Au5_DOT_s3_DOT_g10824_DOT_t1] or CRv4_Au5.s6.g13523.t1 [CRv4_Au5_DOT_s6_DOT_g13523_DOT_t1] or CRv4_Au5.s7.g14133.t1 [CRv4_Au5_DOT_s7_DOT_g14133_DOT_t1]

240. omega-6 desaturase (18:2(9Z,12Z)/16:4(4Z,7Z,10Z,13Z))
   Oxidized ferredoxin + Monogalactosyldiacylglycerol (1-(9Z)-octadecenoyl,2-(4Z,7Z,10Z,13Z)-hexadecatetraenoyl, 18:1(9Z)/16:4(4Z,7Z,10Z,13Z)) + 4 NADPH + O2 → Reduced ferredoxin + 2 H2O + Monogalactosyldiacylglycerol (1-(9Z,12Z)-octadecadienoyl,2-(4Z,7Z,10Z,13Z)-hexadecatetraenoyl, 18:2(9Z,12Z)/16:4(4Z,7Z,10Z,13Z)) + 4 NADP+  (chloroplast)
   Genes: (CRv4_Au5.s13.g4871.t1 [CRv4_Au5_DOT_s13_DOT_g4871_DOT_t1] and CRv4_Au5.s16.g6229.t1 [CRv4_Au5_DOT_s16_DOT_g6229_DOT_t1]) or (CRv4_Au5.s13.g4871.t1 [CRv4_Au5_DOT_s13_DOT_g4871_DOT_t1] and CRv4_Au5.s17.g7064.t1 [CRv4_Au5_DOT_s17_DOT_g7064_DOT_t1]) or (CRv4_Au5.s13.g4871.t1 [CRv4_Au5_DOT_s13_DOT_g4871_DOT_t1] and CRv4_Au5.s3.g10824.t1 [CRv4_Au5_DOT_s3_DOT_g10824_DOT_t1]) or (CRv4_Au5.s13.g4871.t1 [CRv4_Au5_DOT_s13_DOT_g4871_DOT_t1] and CRv4_Au5.s6.g13523.t1 [CRv4_Au5_DOT_s6_DOT_g13523_DOT_t1]) or (CRv4_Au5.s13.g4871.t1 [CRv4_Au5_DOT_s13_DOT_g4871_DOT_t1] and CRv4_Au5.s7.g14133.t1 [CRv4_Au5_DOT_s7_DOT_g14133_DOT_t1])

241. omega-3 desaturase (18:3(9Z,12Z,15Z)/16:4(4Z,7Z,10Z,13Z)) (MGDG)
   Oxidized ferredoxin + Monogalactosyldiacylglycerol (1-(9Z,12Z)-octadecadienoyl,2-(4Z,7Z,10Z,13Z)-hexadecatetraenoyl, 18:2(9Z,12Z)/16:4(4Z,7Z,10Z,13Z)) + 4 NADPH + O2 → Reduced ferredoxin + 2 H2O + Monogalactosyldiacylglycerol (1-(9Z,12Z,15Z)-octadecatrienoyl,2-(4Z,7Z,10Z,13Z)-hexadecatetraenoyl, 18:3(9Z,12Z,15Z)/16:4(4Z,7Z,10Z,13Z)) + 4 NADP+  (chloroplast)
   Genes: (CRv4_Au5.s1.g1737.t1 [CRv4_Au5_DOT_s1_DOT_g1737_DOT_t1] and CRv4_Au5.s16.g6229.t1 [CRv4_Au5_DOT_s16_DOT_g6229_DOT_t1]) or (CRv4_Au5.s1.g1737.t1 [CRv4_Au5_DOT_s1_DOT_g1737_DOT_t1] and CRv4_Au5.s17.g7064.t1 [CRv4_Au5_DOT_s17_DOT_g7064_DOT_t1]) or (CRv4_Au5.s1.g1737.t1 [CRv4_Au5_DOT_s1_DOT_g1737_DOT_t1] and CRv4_Au5.s3.g10824.t1 [CRv4_Au5_DOT_s3_DOT_g10824_DOT_t1]) or (CRv4_Au5.s1.g1737.t1 [CRv4_Au5_DOT_s1_DOT_g1737_DOT_t1] and CRv4_Au5.s6.g13523.t1 [CRv4_Au5_DOT_s6_DOT_g13523_DOT_t1]) or (CRv4_Au5.s1.g1737.t1 [CRv4_Au5_DOT_s1_DOT_g1737_DOT_t1] and CRv4_Au5.s7.g14133.t1 [CRv4_Au5_DOT_s7_DOT_g14133_DOT_t1])

242. omega-6 desaturase (18:2(9Z,12Z)/16:3(7Z,10Z,13Z)) (MGDG)
   Oxidized ferredoxin + Monogalactosyldiacylglycerol (1-(9Z)-octadecenoyl,2-(7Z,10Z,13Z)-hexadecatrienoyl, 18:1(9Z)/16:3(7Z,10Z,13Z)) + 4 NADPH + O2 → Reduced ferredoxin + 2 H2O + Monogalactosyldiacylglycerol (1-(9Z,12Z)-octadecadienoyl,2-(7Z,10Z,13Z)-hexadecatrienoyl, 18:2(9Z,12Z)/16:3(7Z,10Z,13Z)) + 4 NADP+  (chloroplast)
   Genes: (CRv4_Au5.s13.g4871.t1 [CRv4_Au5_DOT_s13_DOT_g4871_DOT_t1] and CRv4_Au5.s16.g6229.t1 [CRv4_Au5_DOT_s16_DOT_g6229_DOT_t1]) or (CRv4_Au5.s13.g4871.t1 [CRv4_Au5_DOT_s13_DOT_g4871_DOT_t1] and CRv4_Au5.s17.g7064.t1 [CRv4_Au5_DOT_s17_DOT_g7064_DOT_t1]) or (CRv4_Au5.s13.g4871.t1 [CRv4_Au5_DOT_s13_DOT_g4871_DOT_t1] and CRv4_Au5.s3.g10824.t1 [CRv4_Au5_DOT_s3_DOT_g10824_DOT_t1]) or (CRv4_Au5.s13.g4871.t1 [CRv4_Au5_DOT_s13_DOT_g4871_DOT_t1] and CRv4_Au5.s6.g13523.t1 [CRv4_Au5_DOT_s6_DOT_g13523_DOT_t1]) or (CRv4_Au5.s13.g4871.t1 [CRv4_Au5_DOT_s13_DOT_g4871_DOT_t1] and CRv4_Au5.s7.g14133.t1 [CRv4_Au5_DOT_s7_DOT_g14133_DOT_t1])

243. monogalatcosyldiacylglycerol 16-carbon delta4-desaturase (18:2(9Z,12Z)/16:4(4Z,7Z,10Z,13Z))
   Oxidized ferredoxin + Monogalactosyldiacylglycerol (1-(9Z,12Z)-octadecadienoyl,2-(7Z,10Z,13Z)-hexadecatrienoyl, 18:2(9Z,12Z)/16:3(7Z,10Z,13Z)) + 4 NADPH + O2 → Reduced ferredoxin + 2 H2O + Monogalactosyldiacylglycerol (1-(9Z,12Z)-octadecadienoyl,2-(4Z,7Z,10Z,13Z)-hexadecatetraenoyl, 18:2(9Z,12Z)/16:4(4Z,7Z,10Z,13Z)) + 4 NADP+  (chloroplast)
   Genes: CRv4_Au5.s16.g6229.t1 [CRv4_Au5_DOT_s16_DOT_g6229_DOT_t1] or CRv4_Au5.s17.g7064.t1 [CRv4_Au5_DOT_s17_DOT_g7064_DOT_t1] or CRv4_Au5.s3.g10824.t1 [CRv4_Au5_DOT_s3_DOT_g10824_DOT_t1] or CRv4_Au5.s6.g13523.t1 [CRv4_Au5_DOT_s6_DOT_g13523_DOT_t1] or CRv4_Au5.s7.g14133.t1 [CRv4_Au5_DOT_s7_DOT_g14133_DOT_t1]

244. omega-3 desaturase (18:3(9Z,12Z,15Z)/16:3(7Z,10Z,13Z)) (MGDG)
   Oxidized ferredoxin + Monogalactosyldiacylglycerol (1-(9Z,12Z)-octadecadienoyl,2-(7Z,10Z,13Z)-hexadecatrienoyl, 18:2(9Z,12Z)/16:3(7Z,10Z,13Z)) + 4 NADPH + O2 → Reduced ferredoxin + 2 H2O + Monogalactosyldiacylglycerol (1-(9Z,12Z,15Z)-octadecatrienoyl,2-(7Z,10Z,13Z)-hexadecatrienoyl, 18:3(9Z,12Z,15Z)/16:3(7Z,10Z,13Z)) + 4 NADP+  (chloroplast)
   Genes: (CRv4_Au5.s1.g1737.t1 [CRv4_Au5_DOT_s1_DOT_g1737_DOT_t1] and CRv4_Au5.s16.g6229.t1 [CRv4_Au5_DOT_s16_DOT_g6229_DOT_t1]) or (CRv4_Au5.s1.g1737.t1 [CRv4_Au5_DOT_s1_DOT_g1737_DOT_t1] and CRv4_Au5.s17.g7064.t1 [CRv4_Au5_DOT_s17_DOT_g7064_DOT_t1]) or (CRv4_Au5.s1.g1737.t1 [CRv4_Au5_DOT_s1_DOT_g1737_DOT_t1] and CRv4_Au5.s3.g10824.t1 [CRv4_Au5_DOT_s3_DOT_g10824_DOT_t1]) or (CRv4_Au5.s1.g1737.t1 [CRv4_Au5_DOT_s1_DOT_g1737_DOT_t1] and CRv4_Au5.s6.g13523.t1 [CRv4_Au5_DOT_s6_DOT_g13523_DOT_t1]) or (CRv4_Au5.s1.g1737.t1 [CRv4_Au5_DOT_s1_DOT_g1737_DOT_t1] and CRv4_Au5.s7.g14133.t1 [CRv4_Au5_DOT_s7_DOT_g14133_DOT_t1])

245. omega-3 desaturase (18:3(9Z,12Z,15Z)/16:4(4Z,7Z,10Z,13Z)) (MGDG)
   Oxidized ferredoxin + Monogalactosyldiacylglycerol (1-(9Z,12Z,15Z)-octadecatrienoyl,2-(7Z,10Z,13Z)-hexadecatrienoyl, 18:3(9Z,12Z,15Z)/16:3(7Z,10Z,13Z)) + 4 NADPH + O2 → Reduced ferredoxin + 2 H2O + Monogalactosyldiacylglycerol (1-(9Z,12Z,15Z)-octadecatrienoyl,2-(4Z,7Z,10Z,13Z)-hexadecatetraenoyl, 18:3(9Z,12Z,15Z)/16:4(4Z,7Z,10Z,13Z)) + 4 NADP+  (chloroplast)
   Genes: (CRv4_Au5.s1.g1737.t1 [CRv4_Au5_DOT_s1_DOT_g1737_DOT_t1] and CRv4_Au5.s16.g6229.t1 [CRv4_Au5_DOT_s16_DOT_g6229_DOT_t1]) or (CRv4_Au5.s1.g1737.t1 [CRv4_Au5_DOT_s1_DOT_g1737_DOT_t1] and CRv4_Au5.s17.g7064.t1 [CRv4_Au5_DOT_s17_DOT_g7064_DOT_t1]) or (CRv4_Au5.s1.g1737.t1 [CRv4_Au5_DOT_s1_DOT_g1737_DOT_t1] and CRv4_Au5.s3.g10824.t1 [CRv4_Au5_DOT_s3_DOT_g10824_DOT_t1]) or (CRv4_Au5.s1.g1737.t1 [CRv4_Au5_DOT_s1_DOT_g1737_DOT_t1] and CRv4_Au5.s6.g13523.t1 [CRv4_Au5_DOT_s6_DOT_g13523_DOT_t1]) or (CRv4_Au5.s1.g1737.t1 [CRv4_Au5_DOT_s1_DOT_g1737_DOT_t1] and CRv4_Au5.s7.g14133.t1 [CRv4_Au5_DOT_s7_DOT_g14133_DOT_t1])

246. omega-6 desaturase (18:2(9Z,12Z)/16:2(7Z,10Z)) (MGDG)
   Oxidized ferredoxin + Monogalactosyldiacylglycerol (1-(9Z)-octadecenoyl,2-(7Z,10Z)-hexadecadienoyl, 18:1(9Z)/16:2(7Z,10Z)) + 4 NADPH + O2 → Reduced ferredoxin + 2 H2O + Monogalactosyldiacylglycerol (1-(9Z,12Z)-octadecadienoyl,2-(7Z,10Z)-hexadecadienoyl, 18:2(9Z,12Z)/16:2(7Z,10Z)) + 4 NADP+  (chloroplast)
   Genes: (CRv4_Au5.s13.g4871.t1 [CRv4_Au5_DOT_s13_DOT_g4871_DOT_t1] and CRv4_Au5.s16.g6229.t1 [CRv4_Au5_DOT_s16_DOT_g6229_DOT_t1]) or (CRv4_Au5.s13.g4871.t1 [CRv4_Au5_DOT_s13_DOT_g4871_DOT_t1] and CRv4_Au5.s17.g7064.t1 [CRv4_Au5_DOT_s17_DOT_g7064_DOT_t1]) or (CRv4_Au5.s13.g4871.t1 [CRv4_Au5_DOT_s13_DOT_g4871_DOT_t1] and CRv4_Au5.s3.g10824.t1 [CRv4_Au5_DOT_s3_DOT_g10824_DOT_t1]) or (CRv4_Au5.s13.g4871.t1 [CRv4_Au5_DOT_s13_DOT_g4871_DOT_t1] and CRv4_Au5.s6.g13523.t1 [CRv4_Au5_DOT_s6_DOT_g13523_DOT_t1]) or (CRv4_Au5.s13.g4871.t1 [CRv4_Au5_DOT_s13_DOT_g4871_DOT_t1] and CRv4_Au5.s7.g14133.t1 [CRv4_Au5_DOT_s7_DOT_g14133_DOT_t1])

247. monogalatcosyldiacylglycerol 16-carbon delta4-desaturase (18:2(9Z,12Z)/16:3(4Z,7Z,10Z))
   Oxidized ferredoxin + Monogalactosyldiacylglycerol (1-(9Z,12Z)-octadecadienoyl,2-(7Z,10Z)-hexadecadienoyl, 18:2(9Z,12Z)/16:2(7Z,10Z)) + 4 NADPH + O2 → Reduced ferredoxin + 2 H2O + Monogalactosyldiacylglycerol (1-(9Z,12Z)-octadecadienoyl,2-(4Z,7Z,10Z)-hexadecatrienoyl, 18:2(9Z,12Z)/16:3(4Z,7Z,10Z)) + 4 NADP+  (chloroplast)
   Genes: CRv4_Au5.s16.g6229.t1 [CRv4_Au5_DOT_s16_DOT_g6229_DOT_t1] or CRv4_Au5.s17.g7064.t1 [CRv4_Au5_DOT_s17_DOT_g7064_DOT_t1] or CRv4_Au5.s3.g10824.t1 [CRv4_Au5_DOT_s3_DOT_g10824_DOT_t1] or CRv4_Au5.s6.g13523.t1 [CRv4_Au5_DOT_s6_DOT_g13523_DOT_t1] or CRv4_Au5.s7.g14133.t1 [CRv4_Au5_DOT_s7_DOT_g14133_DOT_t1]

248. omega-3 desaturase (18:2(9Z,12Z)/16:4(4Z,7Z,10Z,13Z))
   Oxidized ferredoxin + Monogalactosyldiacylglycerol (1-(9Z,12Z)-octadecadienoyl,2-(4Z,7Z,10Z)-hexadecatrienoyl, 18:2(9Z,12Z)/16:3(4Z,7Z,10Z)) + 4 NADPH + O2 → Reduced ferredoxin + 2 H2O + Monogalactosyldiacylglycerol (1-(9Z,12Z)-octadecadienoyl,2-(4Z,7Z,10Z,13Z)-hexadecatetraenoyl, 18:2(9Z,12Z)/16:4(4Z,7Z,10Z,13Z)) + 4 NADP+  (chloroplast)
   Genes: (CRv4_Au5.s1.g1737.t1 [CRv4_Au5_DOT_s1_DOT_g1737_DOT_t1] and CRv4_Au5.s16.g6229.t1 [CRv4_Au5_DOT_s16_DOT_g6229_DOT_t1]) or (CRv4_Au5.s1.g1737.t1 [CRv4_Au5_DOT_s1_DOT_g1737_DOT_t1] and CRv4_Au5.s17.g7064.t1 [CRv4_Au5_DOT_s17_DOT_g7064_DOT_t1]) or (CRv4_Au5.s1.g1737.t1 [CRv4_Au5_DOT_s1_DOT_g1737_DOT_t1] and CRv4_Au5.s3.g10824.t1 [CRv4_Au5_DOT_s3_DOT_g10824_DOT_t1]) or (CRv4_Au5.s1.g1737.t1 [CRv4_Au5_DOT_s1_DOT_g1737_DOT_t1] and CRv4_Au5.s6.g13523.t1 [CRv4_Au5_DOT_s6_DOT_g13523_DOT_t1]) or (CRv4_Au5.s1.g1737.t1 [CRv4_Au5_DOT_s1_DOT_g1737_DOT_t1] and CRv4_Au5.s7.g14133.t1 [CRv4_Au5_DOT_s7_DOT_g14133_DOT_t1])

249. omega-3 desaturase (18:3(9Z,12Z,15Z)/16:3(4Z,7Z,10Z)) (MGDG)
   Oxidized ferredoxin + Monogalactosyldiacylglycerol (1-(9Z,12Z)-octadecadienoyl,2-(4Z,7Z,10Z)-hexadecatrienoyl, 18:2(9Z,12Z)/16:3(4Z,7Z,10Z)) + 4 NADPH + O2 → Reduced ferredoxin + 2 H2O + Monogalactosyldiacylglycerol (1-(9Z,12Z,15Z)-octadecatrienoyl,2-(4Z,7Z,10Z)-hexadecatrienoyl, 18:3(9Z,12Z,15Z)/16:3(4Z,7Z,10Z)) + 4 NADP+  (chloroplast)
   Genes: (CRv4_Au5.s1.g1737.t1 [CRv4_Au5_DOT_s1_DOT_g1737_DOT_t1] and CRv4_Au5.s16.g6229.t1 [CRv4_Au5_DOT_s16_DOT_g6229_DOT_t1]) or (CRv4_Au5.s1.g1737.t1 [CRv4_Au5_DOT_s1_DOT_g1737_DOT_t1] and CRv4_Au5.s17.g7064.t1 [CRv4_Au5_DOT_s17_DOT_g7064_DOT_t1]) or (CRv4_Au5.s1.g1737.t1 [CRv4_Au5_DOT_s1_DOT_g1737_DOT_t1] and CRv4_Au5.s3.g10824.t1 [CRv4_Au5_DOT_s3_DOT_g10824_DOT_t1]) or (CRv4_Au5.s1.g1737.t1 [CRv4_Au5_DOT_s1_DOT_g1737_DOT_t1] and CRv4_Au5.s6.g13523.t1 [CRv4_Au5_DOT_s6_DOT_g13523_DOT_t1]) or (CRv4_Au5.s1.g1737.t1 [CRv4_Au5_DOT_s1_DOT_g1737_DOT_t1] and CRv4_Au5.s7.g14133.t1 [CRv4_Au5_DOT_s7_DOT_g14133_DOT_t1])

250. monogalatcosyldiacylglycerol 16-carbon delta4-desaturase (18:3(9Z,12Z,15Z)/16:4(4Z,7Z,10Z,13Z))
   Oxidized ferredoxin + Monogalactosyldiacylglycerol (1-(9Z,12Z,15Z)-octadecatrienoyl,2-(4Z,7Z,10Z)-hexadecatrienoyl, 18:3(9Z,12Z,15Z)/16:3(4Z,7Z,10Z)) + 4 NADPH + O2 → Reduced ferredoxin + 2 H2O + Monogalactosyldiacylglycerol (1-(9Z,12Z,15Z)-octadecatrienoyl,2-(4Z,7Z,10Z,13Z)-hexadecatetraenoyl, 18:3(9Z,12Z,15Z)/16:4(4Z,7Z,10Z,13Z)) + 4 NADP+  (chloroplast)
   Genes: CRv4_Au5.s16.g6229.t1 [CRv4_Au5_DOT_s16_DOT_g6229_DOT_t1] or CRv4_Au5.s17.g7064.t1 [CRv4_Au5_DOT_s17_DOT_g7064_DOT_t1] or CRv4_Au5.s3.g10824.t1 [CRv4_Au5_DOT_s3_DOT_g10824_DOT_t1] or CRv4_Au5.s6.g13523.t1 [CRv4_Au5_DOT_s6_DOT_g13523_DOT_t1] or CRv4_Au5.s7.g14133.t1 [CRv4_Au5_DOT_s7_DOT_g14133_DOT_t1]

251. omega-3 desaturase (18:2(9Z,12Z)/16:3(7Z,10Z,13Z)) (MGDG)
   Oxidized ferredoxin + Monogalactosyldiacylglycerol (1-(9Z,12Z)-octadecadienoyl,2-(7Z,10Z)-hexadecadienoyl, 18:2(9Z,12Z)/16:2(7Z,10Z)) + 4 NADPH + O2 → Reduced ferredoxin + 2 H2O + Monogalactosyldiacylglycerol (1-(9Z,12Z)-octadecadienoyl,2-(7Z,10Z,13Z)-hexadecatrienoyl, 18:2(9Z,12Z)/16:3(7Z,10Z,13Z)) + 4 NADP+  (chloroplast)
   Genes: (CRv4_Au5.s1.g1737.t1 [CRv4_Au5_DOT_s1_DOT_g1737_DOT_t1] and CRv4_Au5.s16.g6229.t1 [CRv4_Au5_DOT_s16_DOT_g6229_DOT_t1]) or (CRv4_Au5.s1.g1737.t1 [CRv4_Au5_DOT_s1_DOT_g1737_DOT_t1] and CRv4_Au5.s17.g7064.t1 [CRv4_Au5_DOT_s17_DOT_g7064_DOT_t1]) or (CRv4_Au5.s1.g1737.t1 [CRv4_Au5_DOT_s1_DOT_g1737_DOT_t1] and CRv4_Au5.s3.g10824.t1 [CRv4_Au5_DOT_s3_DOT_g10824_DOT_t1]) or (CRv4_Au5.s1.g1737.t1 [CRv4_Au5_DOT_s1_DOT_g1737_DOT_t1] and CRv4_Au5.s6.g13523.t1 [CRv4_Au5_DOT_s6_DOT_g13523_DOT_t1]) or (CRv4_Au5.s1.g1737.t1 [CRv4_Au5_DOT_s1_DOT_g1737_DOT_t1] and CRv4_Au5.s7.g14133.t1 [CRv4_Au5_DOT_s7_DOT_g14133_DOT_t1])

252. omega-3 desaturase (18:3(9Z,12Z,15Z)/16:2(7Z,10Z)) (MGDG)
   Oxidized ferredoxin + Monogalactosyldiacylglycerol (1-(9Z,12Z)-octadecadienoyl,2-(7Z,10Z)-hexadecadienoyl, 18:2(9Z,12Z)/16:2(7Z,10Z)) + 4 NADPH + O2 → Reduced ferredoxin + 2 H2O + Monogalactosyldiacylglycerol (1-(9Z,12Z,15Z)-octadecatrienoyl,2-(7Z,10Z)-hexadecadienoyl, 18:3(9Z,12Z,15Z)/16:2(7Z,10Z)) + 4 NADP+  (chloroplast)
   Genes: (CRv4_Au5.s1.g1737.t1 [CRv4_Au5_DOT_s1_DOT_g1737_DOT_t1] and CRv4_Au5.s16.g6229.t1 [CRv4_Au5_DOT_s16_DOT_g6229_DOT_t1]) or (CRv4_Au5.s1.g1737.t1 [CRv4_Au5_DOT_s1_DOT_g1737_DOT_t1] and CRv4_Au5.s17.g7064.t1 [CRv4_Au5_DOT_s17_DOT_g7064_DOT_t1]) or (CRv4_Au5.s1.g1737.t1 [CRv4_Au5_DOT_s1_DOT_g1737_DOT_t1] and CRv4_Au5.s3.g10824.t1 [CRv4_Au5_DOT_s3_DOT_g10824_DOT_t1]) or (CRv4_Au5.s1.g1737.t1 [CRv4_Au5_DOT_s1_DOT_g1737_DOT_t1] and CRv4_Au5.s6.g13523.t1 [CRv4_Au5_DOT_s6_DOT_g13523_DOT_t1]) or (CRv4_Au5.s1.g1737.t1 [CRv4_Au5_DOT_s1_DOT_g1737_DOT_t1] and CRv4_Au5.s7.g14133.t1 [CRv4_Au5_DOT_s7_DOT_g14133_DOT_t1])

253. monogalatcosyldiacylglycerol 16-carbon delta4-desaturase (18:3(9Z,12Z,15Z)/16:3(4Z,7Z,10Z))
   Oxidized ferredoxin + Monogalactosyldiacylglycerol (1-(9Z,12Z,15Z)-octadecatrienoyl,2-(7Z,10Z)-hexadecadienoyl, 18:3(9Z,12Z,15Z)/16:2(7Z,10Z)) + 4 NADPH + O2 → Reduced ferredoxin + 2 H2O + Monogalactosyldiacylglycerol (1-(9Z,12Z,15Z)-octadecatrienoyl,2-(4Z,7Z,10Z)-hexadecatrienoyl, 18:3(9Z,12Z,15Z)/16:3(4Z,7Z,10Z)) + 4 NADP+  (chloroplast)
   Genes: CRv4_Au5.s16.g6229.t1 [CRv4_Au5_DOT_s16_DOT_g6229_DOT_t1] or CRv4_Au5.s17.g7064.t1 [CRv4_Au5_DOT_s17_DOT_g7064_DOT_t1] or CRv4_Au5.s3.g10824.t1 [CRv4_Au5_DOT_s3_DOT_g10824_DOT_t1] or CRv4_Au5.s6.g13523.t1 [CRv4_Au5_DOT_s6_DOT_g13523_DOT_t1] or CRv4_Au5.s7.g14133.t1 [CRv4_Au5_DOT_s7_DOT_g14133_DOT_t1]

254. omega-3 desaturase (18:3(9Z,12Z,15Z)/16:3(7Z,10Z,13Z)) (MGDG)
   Oxidized ferredoxin + Monogalactosyldiacylglycerol (1-(9Z,12Z,15Z)-octadecatrienoyl,2-(7Z,10Z)-hexadecadienoyl, 18:3(9Z,12Z,15Z)/16:2(7Z,10Z)) + 4 NADPH + O2 → Reduced ferredoxin + 2 H2O + Monogalactosyldiacylglycerol (1-(9Z,12Z,15Z)-octadecatrienoyl,2-(7Z,10Z,13Z)-hexadecatrienoyl, 18:3(9Z,12Z,15Z)/16:3(7Z,10Z,13Z)) + 4 NADP+  (chloroplast)
   Genes: (CRv4_Au5.s1.g1737.t1 [CRv4_Au5_DOT_s1_DOT_g1737_DOT_t1] and CRv4_Au5.s16.g6229.t1 [CRv4_Au5_DOT_s16_DOT_g6229_DOT_t1]) or (CRv4_Au5.s1.g1737.t1 [CRv4_Au5_DOT_s1_DOT_g1737_DOT_t1] and CRv4_Au5.s17.g7064.t1 [CRv4_Au5_DOT_s17_DOT_g7064_DOT_t1]) or (CRv4_Au5.s1.g1737.t1 [CRv4_Au5_DOT_s1_DOT_g1737_DOT_t1] and CRv4_Au5.s3.g10824.t1 [CRv4_Au5_DOT_s3_DOT_g10824_DOT_t1]) or (CRv4_Au5.s1.g1737.t1 [CRv4_Au5_DOT_s1_DOT_g1737_DOT_t1] and CRv4_Au5.s6.g13523.t1 [CRv4_Au5_DOT_s6_DOT_g13523_DOT_t1]) or (CRv4_Au5.s1.g1737.t1 [CRv4_Au5_DOT_s1_DOT_g1737_DOT_t1] and CRv4_Au5.s7.g14133.t1 [CRv4_Au5_DOT_s7_DOT_g14133_DOT_t1])

255. omega-6 desaturase (18:2(9Z,12Z)/16:1(7Z)) (MGDG)
   Oxidized ferredoxin + Monogalactosyldiacylglycerol (1-(9Z)-octadecenoyl,2-(7Z)-hexadecenoyl, 18:1(9Z)/16:1(7Z)) + 4 NADPH + O2 → Reduced ferredoxin + 2 H2O + Monogalactosyldiacylglycerol (1-(9Z,12Z)-octadecadienoyl,2-(7Z)-hexadecenoyl, 18:2(9Z,12Z)/16:1(7Z)) + 4 NADP+  (chloroplast)
   Genes: (CRv4_Au5.s13.g4871.t1 [CRv4_Au5_DOT_s13_DOT_g4871_DOT_t1] and CRv4_Au5.s16.g6229.t1 [CRv4_Au5_DOT_s16_DOT_g6229_DOT_t1]) or (CRv4_Au5.s13.g4871.t1 [CRv4_Au5_DOT_s13_DOT_g4871_DOT_t1] and CRv4_Au5.s17.g7064.t1 [CRv4_Au5_DOT_s17_DOT_g7064_DOT_t1]) or (CRv4_Au5.s13.g4871.t1 [CRv4_Au5_DOT_s13_DOT_g4871_DOT_t1] and CRv4_Au5.s3.g10824.t1 [CRv4_Au5_DOT_s3_DOT_g10824_DOT_t1]) or (CRv4_Au5.s13.g4871.t1 [CRv4_Au5_DOT_s13_DOT_g4871_DOT_t1] and CRv4_Au5.s6.g13523.t1 [CRv4_Au5_DOT_s6_DOT_g13523_DOT_t1]) or (CRv4_Au5.s13.g4871.t1 [CRv4_Au5_DOT_s13_DOT_g4871_DOT_t1] and CRv4_Au5.s7.g14133.t1 [CRv4_Au5_DOT_s7_DOT_g14133_DOT_t1])

256. omega-6 desaturase (18:2(9Z,12Z)/16:2(7Z,10Z)) (MGDG)
   Oxidized ferredoxin + Monogalactosyldiacylglycerol (1-(9Z,12Z)-octadecadienoyl,2-(7Z)-hexadecenoyl, 18:2(9Z,12Z)/16:1(7Z)) + 4 NADPH + O2 → Reduced ferredoxin + 2 H2O + Monogalactosyldiacylglycerol (1-(9Z,12Z)-octadecadienoyl,2-(7Z,10Z)-hexadecadienoyl, 18:2(9Z,12Z)/16:2(7Z,10Z)) + 4 NADP+  (chloroplast)
   Genes: (CRv4_Au5.s13.g4871.t1 [CRv4_Au5_DOT_s13_DOT_g4871_DOT_t1] and CRv4_Au5.s16.g6229.t1 [CRv4_Au5_DOT_s16_DOT_g6229_DOT_t1]) or (CRv4_Au5.s13.g4871.t1 [CRv4_Au5_DOT_s13_DOT_g4871_DOT_t1] and CRv4_Au5.s17.g7064.t1 [CRv4_Au5_DOT_s17_DOT_g7064_DOT_t1]) or (CRv4_Au5.s13.g4871.t1 [CRv4_Au5_DOT_s13_DOT_g4871_DOT_t1] and CRv4_Au5.s3.g10824.t1 [CRv4_Au5_DOT_s3_DOT_g10824_DOT_t1]) or (CRv4_Au5.s13.g4871.t1 [CRv4_Au5_DOT_s13_DOT_g4871_DOT_t1] and CRv4_Au5.s6.g13523.t1 [CRv4_Au5_DOT_s6_DOT_g13523_DOT_t1]) or (CRv4_Au5.s13.g4871.t1 [CRv4_Au5_DOT_s13_DOT_g4871_DOT_t1] and CRv4_Au5.s7.g14133.t1 [CRv4_Au5_DOT_s7_DOT_g14133_DOT_t1])

257. omega-6 desaturase (18:1(9Z)/16:2(7Z,10Z)) (DGDG)
   Digalactosyldiacylglycerol (1-(9Z)-octadecenoyl,2-(7Z)-hexadecenoyl, 18:1(9Z)/16:1(7Z)) + Oxidized ferredoxin + 4 NADPH + O2 → Digalactosyldiacylglycerol (1-(9Z)-octadecenoyl,2-(7Z,10Z)-hexadecadienoyl, 18:1(9Z)/16:2(7Z,10Z)) + Reduced ferredoxin + 2 H2O + 4 NADP+  (chloroplast)
   Genes: (CRv4_Au5.s13.g4871.t1 [CRv4_Au5_DOT_s13_DOT_g4871_DOT_t1] and CRv4_Au5.s16.g6229.t1 [CRv4_Au5_DOT_s16_DOT_g6229_DOT_t1]) or (CRv4_Au5.s13.g4871.t1 [CRv4_Au5_DOT_s13_DOT_g4871_DOT_t1] and CRv4_Au5.s17.g7064.t1 [CRv4_Au5_DOT_s17_DOT_g7064_DOT_t1]) or (CRv4_Au5.s13.g4871.t1 [CRv4_Au5_DOT_s13_DOT_g4871_DOT_t1] and CRv4_Au5.s3.g10824.t1 [CRv4_Au5_DOT_s3_DOT_g10824_DOT_t1]) or (CRv4_Au5.s13.g4871.t1 [CRv4_Au5_DOT_s13_DOT_g4871_DOT_t1] and CRv4_Au5.s6.g13523.t1 [CRv4_Au5_DOT_s6_DOT_g13523_DOT_t1]) or (CRv4_Au5.s13.g4871.t1 [CRv4_Au5_DOT_s13_DOT_g4871_DOT_t1] and CRv4_Au5.s7.g14133.t1 [CRv4_Au5_DOT_s7_DOT_g14133_DOT_t1])

258. digalatcosyldiacylglycerol 16-carbon delta4-desaturase (18:1(9Z)/16:3(4Z,7Z,10Z))
   Digalactosyldiacylglycerol (1-(9Z)-octadecenoyl,2-(7Z,10Z)-hexadecadienoyl, 18:1(9Z)/16:2(7Z,10Z)) + Oxidized ferredoxin + 4 NADPH + O2 → Digalactosyldiacylglycerol (1-(9Z)-octadecenoyl,2-(4Z,7Z,10Z)-hexadecatrienoyl, 18:1(9Z)/16:3(4Z,7Z,10Z)) + Reduced ferredoxin + 2 H2O + 4 NADP+  (chloroplast)
   Genes: CRv4_Au5.s16.g6229.t1 [CRv4_Au5_DOT_s16_DOT_g6229_DOT_t1] or CRv4_Au5.s17.g7064.t1 [CRv4_Au5_DOT_s17_DOT_g7064_DOT_t1] or CRv4_Au5.s3.g10824.t1 [CRv4_Au5_DOT_s3_DOT_g10824_DOT_t1] or CRv4_Au5.s6.g13523.t1 [CRv4_Au5_DOT_s6_DOT_g13523_DOT_t1] or CRv4_Au5.s7.g14133.t1 [CRv4_Au5_DOT_s7_DOT_g14133_DOT_t1]

259. omega-6 desaturase (18:2(9Z,12Z)/16:3(4Z,7Z,10Z))
   Digalactosyldiacylglycerol (1-(9Z)-octadecenoyl,2-(4Z,7Z,10Z)-hexadecatrienoyl, 18:1(9Z)/16:3(4Z,7Z,10Z)) + Oxidized ferredoxin + 4 NADPH + O2 → Digalactosyldiacylglycerol (1-(9Z,12Z)-octadecadienoyl,2-(4Z,7Z,10Z)-hexadecatrienoyl, 18:2(9Z,12Z)/16:3(4Z,7Z,10Z)) + Reduced ferredoxin + 2 H2O + 4 NADP+  (chloroplast)
   Genes: (CRv4_Au5.s13.g4871.t1 [CRv4_Au5_DOT_s13_DOT_g4871_DOT_t1] and CRv4_Au5.s16.g6229.t1 [CRv4_Au5_DOT_s16_DOT_g6229_DOT_t1]) or (CRv4_Au5.s13.g4871.t1 [CRv4_Au5_DOT_s13_DOT_g4871_DOT_t1] and CRv4_Au5.s17.g7064.t1 [CRv4_Au5_DOT_s17_DOT_g7064_DOT_t1]) or (CRv4_Au5.s13.g4871.t1 [CRv4_Au5_DOT_s13_DOT_g4871_DOT_t1] and CRv4_Au5.s3.g10824.t1 [CRv4_Au5_DOT_s3_DOT_g10824_DOT_t1]) or (CRv4_Au5.s13.g4871.t1 [CRv4_Au5_DOT_s13_DOT_g4871_DOT_t1] and CRv4_Au5.s6.g13523.t1 [CRv4_Au5_DOT_s6_DOT_g13523_DOT_t1]) or (CRv4_Au5.s13.g4871.t1 [CRv4_Au5_DOT_s13_DOT_g4871_DOT_t1] and CRv4_Au5.s7.g14133.t1 [CRv4_Au5_DOT_s7_DOT_g14133_DOT_t1])

260. digalactosyl-diacylglycerol galactohydrolase (18:2(9Z,12Z)/16:3(4Z,7Z,10Z))
   Digalactosyldiacylglycerol (1-(9Z,12Z)-octadecadienoyl,2-(4Z,7Z,10Z)-hexadecatrienoyl, 18:2(9Z,12Z)/16:3(4Z,7Z,10Z)) + H2O → D-Galactose + Monogalactosyldiacylglycerol (1-(9Z,12Z)-octadecadienoyl,2-(4Z,7Z,10Z)-hexadecatrienoyl, 18:2(9Z,12Z)/16:3(4Z,7Z,10Z))  (chloroplast)
   Genes: CRv4_Au5.s1.g1496.t1 [CRv4_Au5_DOT_s1_DOT_g1496_DOT_t1]

261. omega-3 desaturase (18:3(9Z,12Z,15Z)/16:3(4Z,7Z,10Z)) (DGDG)
   Digalactosyldiacylglycerol (1-(9Z,12Z)-octadecadienoyl,2-(4Z,7Z,10Z)-hexadecatrienoyl, 18:2(9Z,12Z)/16:3(4Z,7Z,10Z)) + Oxidized ferredoxin + 4 NADPH + O2 → Digalactosyldiacylglycerol (1-(9Z,12Z,15Z)-octadecatrienoyl,2-(4Z,7Z,10Z)-hexadecatrienoyl, 18:3(9Z,12Z,15Z)/16:3(4Z,7Z,10Z)) + Reduced ferredoxin + 2 H2O + 4 NADP+  (chloroplast)
   Genes: (CRv4_Au5.s1.g1737.t1 [CRv4_Au5_DOT_s1_DOT_g1737_DOT_t1] and CRv4_Au5.s16.g6229.t1 [CRv4_Au5_DOT_s16_DOT_g6229_DOT_t1]) or (CRv4_Au5.s1.g1737.t1 [CRv4_Au5_DOT_s1_DOT_g1737_DOT_t1] and CRv4_Au5.s17.g7064.t1 [CRv4_Au5_DOT_s17_DOT_g7064_DOT_t1]) or (CRv4_Au5.s1.g1737.t1 [CRv4_Au5_DOT_s1_DOT_g1737_DOT_t1] and CRv4_Au5.s3.g10824.t1 [CRv4_Au5_DOT_s3_DOT_g10824_DOT_t1]) or (CRv4_Au5.s1.g1737.t1 [CRv4_Au5_DOT_s1_DOT_g1737_DOT_t1] and CRv4_Au5.s6.g13523.t1 [CRv4_Au5_DOT_s6_DOT_g13523_DOT_t1]) or (CRv4_Au5.s1.g1737.t1 [CRv4_Au5_DOT_s1_DOT_g1737_DOT_t1] and CRv4_Au5.s7.g14133.t1 [CRv4_Au5_DOT_s7_DOT_g14133_DOT_t1])

262. digalatcosyldiacylglycerol 16-carbon delta4-desaturase (18:3(9Z,12Z,15Z)/16:4(4Z,7Z,10Z,13Z))
   Digalactosyldiacylglycerol (1-(9Z,12Z,15Z)-octadecatrienoyl,2-(4Z,7Z,10Z)-hexadecatrienoyl, 18:3(9Z,12Z,15Z)/16:3(4Z,7Z,10Z)) + Oxidized ferredoxin + 4 NADPH + O2 → Digalactosyldiacylglycerol (1-(9Z,12Z,15Z)-octadecatrienoyl,2-(4Z,7Z,10Z,13Z)-hexadecatetraenoyl, 18:3(9Z,12Z,15Z)/16:4(4Z,7Z,10Z,13Z)) + Reduced ferredoxin + 2 H2O + 4 NADP+  (chloroplast)
   Genes: CRv4_Au5.s16.g6229.t1 [CRv4_Au5_DOT_s16_DOT_g6229_DOT_t1] or CRv4_Au5.s17.g7064.t1 [CRv4_Au5_DOT_s17_DOT_g7064_DOT_t1] or CRv4_Au5.s3.g10824.t1 [CRv4_Au5_DOT_s3_DOT_g10824_DOT_t1] or CRv4_Au5.s6.g13523.t1 [CRv4_Au5_DOT_s6_DOT_g13523_DOT_t1] or CRv4_Au5.s7.g14133.t1 [CRv4_Au5_DOT_s7_DOT_g14133_DOT_t1]

263. digalactosyl-diacylglycerol galactohydrolase (18:3(9Z,12Z,15Z)/16:4(4Z,7Z,10Z,13Z))
   Digalactosyldiacylglycerol (1-(9Z,12Z,15Z)-octadecatrienoyl,2-(4Z,7Z,10Z,13Z)-hexadecatetraenoyl, 18:3(9Z,12Z,15Z)/16:4(4Z,7Z,10Z,13Z)) + H2O → D-Galactose + Monogalactosyldiacylglycerol (1-(9Z,12Z,15Z)-octadecatrienoyl,2-(4Z,7Z,10Z,13Z)-hexadecatetraenoyl, 18:3(9Z,12Z,15Z)/16:4(4Z,7Z,10Z,13Z))  (chloroplast)
   Genes: CRv4_Au5.s1.g1496.t1 [CRv4_Au5_DOT_s1_DOT_g1496_DOT_t1]

264. digalactosyl-diacylglycerol galactohydrolase (18:3(9Z,12Z,15Z)/16:3(4Z,7Z,10Z))
   Digalactosyldiacylglycerol (1-(9Z,12Z,15Z)-octadecatrienoyl,2-(4Z,7Z,10Z)-hexadecatrienoyl, 18:3(9Z,12Z,15Z)/16:3(4Z,7Z,10Z)) + H2O → D-Galactose + Monogalactosyldiacylglycerol (1-(9Z,12Z,15Z)-octadecatrienoyl,2-(4Z,7Z,10Z)-hexadecatrienoyl, 18:3(9Z,12Z,15Z)/16:3(4Z,7Z,10Z))  (chloroplast)
   Genes: CRv4_Au5.s1.g1496.t1 [CRv4_Au5_DOT_s1_DOT_g1496_DOT_t1]

265. digalactosyl-diacylglycerol galactohydrolase (18:1(9Z)/16:2(7Z,10Z))
   Digalactosyldiacylglycerol (1-(9Z)-octadecenoyl,2-(7Z,10Z)-hexadecadienoyl, 18:1(9Z)/16:2(7Z,10Z)) + H2O → D-Galactose + Monogalactosyldiacylglycerol (1-(9Z)-octadecenoyl,2-(7Z,10Z)-hexadecadienoyl, 18:1(9Z)/16:2(7Z,10Z))  (chloroplast)
   Genes: CRv4_Au5.s1.g1496.t1 [CRv4_Au5_DOT_s1_DOT_g1496_DOT_t1]

266. omega-3 desaturase (18:1(9Z)/16:3(7Z,10Z,13Z)) (DGDG)
   Digalactosyldiacylglycerol (1-(9Z)-octadecenoyl,2-(7Z,10Z)-hexadecadienoyl, 18:1(9Z)/16:2(7Z,10Z)) + Oxidized ferredoxin + 4 NADPH + O2 → Digalactosyldiacylglycerol (1-(9Z)-octadecenoyl,2-(7Z,10Z,13Z)-hexadecatrienoyl, 18:1(9Z)/16:3(7Z,10Z,13Z)) + Reduced ferredoxin + 2 H2O + 4 NADP+  (chloroplast)
   Genes: (CRv4_Au5.s1.g1737.t1 [CRv4_Au5_DOT_s1_DOT_g1737_DOT_t1] and CRv4_Au5.s16.g6229.t1 [CRv4_Au5_DOT_s16_DOT_g6229_DOT_t1]) or (CRv4_Au5.s1.g1737.t1 [CRv4_Au5_DOT_s1_DOT_g1737_DOT_t1] and CRv4_Au5.s17.g7064.t1 [CRv4_Au5_DOT_s17_DOT_g7064_DOT_t1]) or (CRv4_Au5.s1.g1737.t1 [CRv4_Au5_DOT_s1_DOT_g1737_DOT_t1] and CRv4_Au5.s3.g10824.t1 [CRv4_Au5_DOT_s3_DOT_g10824_DOT_t1]) or (CRv4_Au5.s1.g1737.t1 [CRv4_Au5_DOT_s1_DOT_g1737_DOT_t1] and CRv4_Au5.s6.g13523.t1 [CRv4_Au5_DOT_s6_DOT_g13523_DOT_t1]) or (CRv4_Au5.s1.g1737.t1 [CRv4_Au5_DOT_s1_DOT_g1737_DOT_t1] and CRv4_Au5.s7.g14133.t1 [CRv4_Au5_DOT_s7_DOT_g14133_DOT_t1])

267. digalactosyl-diacylglycerol galactohydrolase (18:1(9Z)/16:3(7Z,10Z,13Z))
   Digalactosyldiacylglycerol (1-(9Z)-octadecenoyl,2-(7Z,10Z,13Z)-hexadecatrienoyl, 18:1(9Z)/16:3(7Z,10Z,13Z)) + H2O → D-Galactose + Monogalactosyldiacylglycerol (1-(9Z)-octadecenoyl,2-(7Z,10Z,13Z)-hexadecatrienoyl, 18:1(9Z)/16:3(7Z,10Z,13Z))  (chloroplast)
   Genes: CRv4_Au5.s1.g1496.t1 [CRv4_Au5_DOT_s1_DOT_g1496_DOT_t1]

268. omega-6 desaturase (18:2(9Z,12Z)/16:3(7Z,10Z,13Z)) (DGDG)
   Digalactosyldiacylglycerol (1-(9Z)-octadecenoyl,2-(7Z,10Z,13Z)-hexadecatrienoyl, 18:1(9Z)/16:3(7Z,10Z,13Z)) + Oxidized ferredoxin + 4 NADPH + O2 → Digalactosyldiacylglycerol (1-(9Z,12Z)-octadecadienoyl,2-(7Z,10Z,13Z)-hexadecatrienoyl, 18:2(9Z,12Z)/16:3(7Z,10Z,13Z)) + Reduced ferredoxin + 2 H2O + 4 NADP+  (chloroplast)
   Genes: (CRv4_Au5.s13.g4871.t1 [CRv4_Au5_DOT_s13_DOT_g4871_DOT_t1] and CRv4_Au5.s16.g6229.t1 [CRv4_Au5_DOT_s16_DOT_g6229_DOT_t1]) or (CRv4_Au5.s13.g4871.t1 [CRv4_Au5_DOT_s13_DOT_g4871_DOT_t1] and CRv4_Au5.s17.g7064.t1 [CRv4_Au5_DOT_s17_DOT_g7064_DOT_t1]) or (CRv4_Au5.s13.g4871.t1 [CRv4_Au5_DOT_s13_DOT_g4871_DOT_t1] and CRv4_Au5.s3.g10824.t1 [CRv4_Au5_DOT_s3_DOT_g10824_DOT_t1]) or (CRv4_Au5.s13.g4871.t1 [CRv4_Au5_DOT_s13_DOT_g4871_DOT_t1] and CRv4_Au5.s6.g13523.t1 [CRv4_Au5_DOT_s6_DOT_g13523_DOT_t1]) or (CRv4_Au5.s13.g4871.t1 [CRv4_Au5_DOT_s13_DOT_g4871_DOT_t1] and CRv4_Au5.s7.g14133.t1 [CRv4_Au5_DOT_s7_DOT_g14133_DOT_t1])

269. digalactosyl-diacylglycerol galactohydrolase (18:2(9Z,12Z)/16:3(7Z,10Z,13Z))
   Digalactosyldiacylglycerol (1-(9Z,12Z)-octadecadienoyl,2-(7Z,10Z,13Z)-hexadecatrienoyl, 18:2(9Z,12Z)/16:3(7Z,10Z,13Z)) + H2O → D-Galactose + Monogalactosyldiacylglycerol (1-(9Z,12Z)-octadecadienoyl,2-(7Z,10Z,13Z)-hexadecatrienoyl, 18:2(9Z,12Z)/16:3(7Z,10Z,13Z))  (chloroplast)
   Genes: CRv4_Au5.s1.g1496.t1 [CRv4_Au5_DOT_s1_DOT_g1496_DOT_t1]

270. omega-3 desaturase (18:3(9Z,12Z,15Z)/16:3(7Z,10Z,13Z)) (DGDG)
   Digalactosyldiacylglycerol (1-(9Z,12Z)-octadecadienoyl,2-(7Z,10Z,13Z)-hexadecatrienoyl, 18:2(9Z,12Z)/16:3(7Z,10Z,13Z)) + Oxidized ferredoxin + 4 NADPH + O2 → Digalactosyldiacylglycerol (1-(9Z,12Z,15Z)-octadecatrienoyl,2-(7Z,10Z,13Z)-hexadecatrienoyl, 18:3(9Z,12Z,15Z)/16:3(7Z,10Z,13Z)) + Reduced ferredoxin + 2 H2O + 4 NADP+  (chloroplast)
   Genes: (CRv4_Au5.s1.g1737.t1 [CRv4_Au5_DOT_s1_DOT_g1737_DOT_t1] and CRv4_Au5.s16.g6229.t1 [CRv4_Au5_DOT_s16_DOT_g6229_DOT_t1]) or (CRv4_Au5.s1.g1737.t1 [CRv4_Au5_DOT_s1_DOT_g1737_DOT_t1] and CRv4_Au5.s17.g7064.t1 [CRv4_Au5_DOT_s17_DOT_g7064_DOT_t1]) or (CRv4_Au5.s1.g1737.t1 [CRv4_Au5_DOT_s1_DOT_g1737_DOT_t1] and CRv4_Au5.s3.g10824.t1 [CRv4_Au5_DOT_s3_DOT_g10824_DOT_t1]) or (CRv4_Au5.s1.g1737.t1 [CRv4_Au5_DOT_s1_DOT_g1737_DOT_t1] and CRv4_Au5.s6.g13523.t1 [CRv4_Au5_DOT_s6_DOT_g13523_DOT_t1]) or (CRv4_Au5.s1.g1737.t1 [CRv4_Au5_DOT_s1_DOT_g1737_DOT_t1] and CRv4_Au5.s7.g14133.t1 [CRv4_Au5_DOT_s7_DOT_g14133_DOT_t1])

271. digalactosyl-diacylglycerol galactohydrolase (18:3(9Z,12Z,15Z)/16:3(7Z,10Z,13Z))
   Digalactosyldiacylglycerol (1-(9Z,12Z,15Z)-octadecatrienoyl,2-(7Z,10Z,13Z)-hexadecatrienoyl, 18:3(9Z,12Z,15Z)/16:3(7Z,10Z,13Z)) + H2O → D-Galactose + Monogalactosyldiacylglycerol (1-(9Z,12Z,15Z)-octadecatrienoyl,2-(7Z,10Z,13Z)-hexadecatrienoyl, 18:3(9Z,12Z,15Z)/16:3(7Z,10Z,13Z))  (chloroplast)
   Genes: CRv4_Au5.s1.g1496.t1 [CRv4_Au5_DOT_s1_DOT_g1496_DOT_t1]

272. omega-3 desaturase (18:3(9Z,12Z,15Z)/16:4(4Z,7Z,10Z,13Z)) (DGDG)
   Digalactosyldiacylglycerol (1-(9Z,12Z,15Z)-octadecatrienoyl,2-(7Z,10Z,13Z)-hexadecatrienoyl, 18:3(9Z,12Z,15Z)/16:3(7Z,10Z,13Z)) + Oxidized ferredoxin + 4 NADPH + O2 → Digalactosyldiacylglycerol (1-(9Z,12Z,15Z)-octadecatrienoyl,2-(4Z,7Z,10Z,13Z)-hexadecatetraenoyl, 18:3(9Z,12Z,15Z)/16:4(4Z,7Z,10Z,13Z)) + Reduced ferredoxin + 2 H2O + 4 NADP+  (chloroplast)
   Genes: (CRv4_Au5.s1.g1737.t1 [CRv4_Au5_DOT_s1_DOT_g1737_DOT_t1] and CRv4_Au5.s16.g6229.t1 [CRv4_Au5_DOT_s16_DOT_g6229_DOT_t1]) or (CRv4_Au5.s1.g1737.t1 [CRv4_Au5_DOT_s1_DOT_g1737_DOT_t1] and CRv4_Au5.s17.g7064.t1 [CRv4_Au5_DOT_s17_DOT_g7064_DOT_t1]) or (CRv4_Au5.s1.g1737.t1 [CRv4_Au5_DOT_s1_DOT_g1737_DOT_t1] and CRv4_Au5.s3.g10824.t1 [CRv4_Au5_DOT_s3_DOT_g10824_DOT_t1]) or (CRv4_Au5.s1.g1737.t1 [CRv4_Au5_DOT_s1_DOT_g1737_DOT_t1] and CRv4_Au5.s6.g13523.t1 [CRv4_Au5_DOT_s6_DOT_g13523_DOT_t1]) or (CRv4_Au5.s1.g1737.t1 [CRv4_Au5_DOT_s1_DOT_g1737_DOT_t1] and CRv4_Au5.s7.g14133.t1 [CRv4_Au5_DOT_s7_DOT_g14133_DOT_t1])

273. omega-6 desaturase (18:2(9Z,12Z)/16:2(7Z,10Z)) (DGDG)
   Digalactosyldiacylglycerol (1-(9Z)-octadecenoyl,2-(7Z,10Z)-hexadecadienoyl, 18:1(9Z)/16:2(7Z,10Z)) + Oxidized ferredoxin + 4 NADPH + O2 → Digalactosyldiacylglycerol (1-(9Z,12Z)-octadecadienoyl,2-(7Z,10Z)-hexadecadienoyl, 18:2(9Z,12Z)/16:2(7Z,10Z)) + Reduced ferredoxin + 2 H2O + 4 NADP+  (chloroplast)
   Genes: (CRv4_Au5.s13.g4871.t1 [CRv4_Au5_DOT_s13_DOT_g4871_DOT_t1] and CRv4_Au5.s16.g6229.t1 [CRv4_Au5_DOT_s16_DOT_g6229_DOT_t1]) or (CRv4_Au5.s13.g4871.t1 [CRv4_Au5_DOT_s13_DOT_g4871_DOT_t1] and CRv4_Au5.s17.g7064.t1 [CRv4_Au5_DOT_s17_DOT_g7064_DOT_t1]) or (CRv4_Au5.s13.g4871.t1 [CRv4_Au5_DOT_s13_DOT_g4871_DOT_t1] and CRv4_Au5.s3.g10824.t1 [CRv4_Au5_DOT_s3_DOT_g10824_DOT_t1]) or (CRv4_Au5.s13.g4871.t1 [CRv4_Au5_DOT_s13_DOT_g4871_DOT_t1] and CRv4_Au5.s6.g13523.t1 [CRv4_Au5_DOT_s6_DOT_g13523_DOT_t1]) or (CRv4_Au5.s13.g4871.t1 [CRv4_Au5_DOT_s13_DOT_g4871_DOT_t1] and CRv4_Au5.s7.g14133.t1 [CRv4_Au5_DOT_s7_DOT_g14133_DOT_t1])

274. digalatcosyldiacylglycerol 16-carbon delta4-desaturase (18:2(9Z,12Z)/16:3(4Z,7Z,10Z))
   Digalactosyldiacylglycerol (1-(9Z,12Z)-octadecadienoyl,2-(7Z,10Z)-hexadecadienoyl, 18:2(9Z,12Z)/16:2(7Z,10Z)) + Oxidized ferredoxin + 4 NADPH + O2 → Digalactosyldiacylglycerol (1-(9Z,12Z)-octadecadienoyl,2-(4Z,7Z,10Z)-hexadecatrienoyl, 18:2(9Z,12Z)/16:3(4Z,7Z,10Z)) + Reduced ferredoxin + 2 H2O + 4 NADP+  (chloroplast)
   Genes: CRv4_Au5.s16.g6229.t1 [CRv4_Au5_DOT_s16_DOT_g6229_DOT_t1] or CRv4_Au5.s17.g7064.t1 [CRv4_Au5_DOT_s17_DOT_g7064_DOT_t1] or CRv4_Au5.s3.g10824.t1 [CRv4_Au5_DOT_s3_DOT_g10824_DOT_t1] or CRv4_Au5.s6.g13523.t1 [CRv4_Au5_DOT_s6_DOT_g13523_DOT_t1] or CRv4_Au5.s7.g14133.t1 [CRv4_Au5_DOT_s7_DOT_g14133_DOT_t1]

275. digalactosyl-diacylglycerol galactohydrolase (18:2(9Z,12Z)/16:2(7Z,10))
   Digalactosyldiacylglycerol (1-(9Z,12Z)-octadecadienoyl,2-(7Z,10Z)-hexadecadienoyl, 18:2(9Z,12Z)/16:2(7Z,10Z)) + H2O → D-Galactose + Monogalactosyldiacylglycerol (1-(9Z,12Z)-octadecadienoyl,2-(7Z,10Z)-hexadecadienoyl, 18:2(9Z,12Z)/16:2(7Z,10Z))  (chloroplast)
   Genes: CRv4_Au5.s1.g1496.t1 [CRv4_Au5_DOT_s1_DOT_g1496_DOT_t1]

276. omega-3 desaturase (18:2(9Z,12Z)/16:3(7Z,10Z,13Z)) (DGDG)
   Digalactosyldiacylglycerol (1-(9Z,12Z)-octadecadienoyl,2-(7Z,10Z)-hexadecadienoyl, 18:2(9Z,12Z)/16:2(7Z,10Z)) + Oxidized ferredoxin + 4 NADPH + O2 → Digalactosyldiacylglycerol (1-(9Z,12Z)-octadecadienoyl,2-(7Z,10Z,13Z)-hexadecatrienoyl, 18:2(9Z,12Z)/16:3(7Z,10Z,13Z)) + Reduced ferredoxin + 2 H2O + 4 NADP+  (chloroplast)
   Genes: (CRv4_Au5.s1.g1737.t1 [CRv4_Au5_DOT_s1_DOT_g1737_DOT_t1] and CRv4_Au5.s16.g6229.t1 [CRv4_Au5_DOT_s16_DOT_g6229_DOT_t1]) or (CRv4_Au5.s1.g1737.t1 [CRv4_Au5_DOT_s1_DOT_g1737_DOT_t1] and CRv4_Au5.s17.g7064.t1 [CRv4_Au5_DOT_s17_DOT_g7064_DOT_t1]) or (CRv4_Au5.s1.g1737.t1 [CRv4_Au5_DOT_s1_DOT_g1737_DOT_t1] and CRv4_Au5.s3.g10824.t1 [CRv4_Au5_DOT_s3_DOT_g10824_DOT_t1]) or (CRv4_Au5.s1.g1737.t1 [CRv4_Au5_DOT_s1_DOT_g1737_DOT_t1] and CRv4_Au5.s6.g13523.t1 [CRv4_Au5_DOT_s6_DOT_g13523_DOT_t1]) or (CRv4_Au5.s1.g1737.t1 [CRv4_Au5_DOT_s1_DOT_g1737_DOT_t1] and CRv4_Au5.s7.g14133.t1 [CRv4_Au5_DOT_s7_DOT_g14133_DOT_t1])

Subsystem: Glycerolipid metabolism